Reactions with no subsystem in Saccharomyces cerevisiae S288C (part 31 of 120)
Subsystem of modelSCE_hLF (edkerk/pcSecYeastSpecies), a genome-scale metabolic model of Saccharomyces cerevisiae S288C. It holds 21266 reactions and 874 genes.

6729. YGR032W_cycle_accumulation
   YGR032W_misf => YGR032W_misf2  (endoplasmic reticulum)

6730. YGR032W cycle accumulation sec acc kar2p complex
   470 H2O + 470 ATP + YGR032W_misf2 => 470 H+ + 470 phosphate + 470 ADP + YGR032W_misfolding_acc  (endoplasmic reticulum)

6731. YGR032W ERAD sec Dsk2p Rad23p Uba1p complex
   YGR032W_misf_G6 => YGR032W_misfolding  (cytoplasm)

6732. YGR032W_degradation_misfolding_c
   YGR032W_misfolding => YGR032W_subunit  (cytoplasm)

6733. r_YGR032W_subunit_degradation
   2463 H2O + 2463 ATP + YGR032W_subunit => 2463 H+ + 2463 phosphate + 95 L-glutamate + 54 L-methionine + 128 L-alanine + 81 L-glutamine + 2463 ADP + 98 L-aspartate + 120 L-glycine + 101 L-arginine + 80 L-asparagine + 122 L-serine + 32 L-cysteine + 43 L-histidine + 132 L-isoleucine + 94 L-proline + 103 L-threonine + 37 L-tryptophan + 102 L-tyrosine + 174 L-leucine + 83 L-lysine + 116 L-phenylalanine + 101 L-valine  (cytoplasm)

6734. YGR032W_COPII_TransM_ERGL1B_sec_Sec12p_Sar1p_Sec23p_Sec24p_Bet1p_Bos1p_complex Pre budding complex forming for soluble proteins
   H2O + GTP + YGR032W => H+ + phosphate + GDP + YGR032W_COP_coated  (endoplasmic reticulum)

6735. YGR032W Mature
   YGR032W => YGR032W_mature  (Golgi)

6736. YGR036C ERAD misfold sec Kar2p complex
   6 H2O + 6 ATP + YGR036C => 6 H+ + 6 phosphate + 6 ADP + YGR036C_misf  (endoplasmic reticulum)

6737. YGR036C_ERAD2B
   YGR036C_misf => YGR036C_misf_G1  (endoplasmic reticulum)

6738. YGR036C_ER no real function3
   YGR036C_misf_G1 => YGR036C_misf_G2  (endoplasmic reticulum)

6739. YGR036C_ER no real function4
   YGR036C_misf_G2 => YGR036C_misf_G3  (endoplasmic reticulum)

6740. YGR036C_GPImisfoldII
   YGR036C_misf_G3 => YGR036C_misf_G4  (endoplasmic reticulum)

6741. YGR036C sec Cue1p Ubc6p Ubc7p Hrd1p Hrd3p Der1p complex
   YGR036C_misf_G4 => YGR036C_misf_G5  (endoplasmic reticulum)

6742. YGR036C_ERADM2_sec_Cue1p_Ubc6p_Ubc7p_Doa10p_complex
   YGR036C_misf_G4 => YGR036C_misf_G5  (endoplasmic reticulum)

6743. YGR036C_cycle_accumulation
   YGR036C_misf => YGR036C_misf2  (endoplasmic reticulum)

6744. YGR036C cycle accumulation sec acc kar2p complex
   60 H2O + 60 ATP + YGR036C_misf2 => 60 H+ + 60 phosphate + 60 ADP + YGR036C_misfolding_acc  (endoplasmic reticulum)

6745. YGR036C ERAD sec Dsk2p Rad23p Uba1p complex
   YGR036C_misf_G6 => YGR036C_misfolding  (cytoplasm)

6746. YGR036C_degradation_misfolding_c
   YGR036C_misfolding => YGR036C_subunit  (cytoplasm)

6747. r_YGR036C_subunit_degradation
   310 H2O + 310 ATP + YGR036C_subunit => 310 H+ + 310 phosphate + 7 L-glutamate + 7 L-methionine + 14 L-alanine + 6 L-glutamine + 310 ADP + 9 L-aspartate + 11 L-glycine + 10 L-arginine + 18 L-asparagine + 21 L-serine + 5 L-cysteine + 4 L-histidine + 21 L-isoleucine + 8 L-proline + 9 L-threonine + 4 L-tryptophan + 14 L-tyrosine + 27 L-leucine + 10 L-lysine + 23 L-phenylalanine + 12 L-valine  (cytoplasm)

6748. YGR036C_COPII_TransM_ERGL1B_sec_Sec12p_Sar1p_Sec23p_Sec24p_Bet1p_Bos1p_complex Pre budding complex forming for soluble proteins
   H2O + GTP + YGR036C => H+ + phosphate + GDP + YGR036C_COP_coated  (endoplasmic reticulum)

6749. YGR036C Mature
   YGR036C => YGR036C_mature  (Golgi)

6750. YGR043C folding into n
   YGR043C_peptide => YGR043C_folding  (nucleus)

6751. YGR043C Misfolding
   YGR043C_folding => YGR043C_misfolding  (nucleus)

6752. YGR043C Misfolding
   YGR043C_misfolding => YGR043C_subunit  (nucleus)

6753. YGR046W folding into m
   YGR046W_peptide => YGR046W_folding  (mitochondrion)

6754. YGR046W Misfolding
   YGR046W_folding => YGR046W_misfolding  (mitochondrion)

6755. YGR046W Misfolding
   YGR046W_misfolding => YGR046W_subunit  (mitochondrion)

6756. YGR055W ERAD misfold sec Kar2p complex
   14 H2O + 14 ATP + YGR055W => 14 H+ + 14 phosphate + 14 ADP + YGR055W_misf  (endoplasmic reticulum)

6757. YGR055W_ERAD2B
   YGR055W_misf => YGR055W_misf_G1  (endoplasmic reticulum)

6758. YGR055W_ER no real function3
   YGR055W_misf_G1 => YGR055W_misf_G2  (endoplasmic reticulum)

6759. YGR055W_ER no real function4
   YGR055W_misf_G2 => YGR055W_misf_G3  (endoplasmic reticulum)

6760. YGR055W_GPImisfoldII
   YGR055W_misf_G3 => YGR055W_misf_G4  (endoplasmic reticulum)

6761. YGR055W_Survaliancecplx formation of misfoled protein_Yos9p_Hrd3p_Hrd1p_Usa1p_Der1p
   YGR055W_misf_G4 => YGR055W_misf_G5  (endoplasmic reticulum)

6762. YGR055W_cycle_accumulation
   YGR055W_misf => YGR055W_misf2  (endoplasmic reticulum)

6763. YGR055W cycle accumulation sec acc kar2p complex
   140 H2O + 140 ATP + YGR055W_misf2 => 140 H+ + 140 phosphate + 140 ADP + YGR055W_misfolding_acc  (endoplasmic reticulum)

6764. YGR055W ERAD sec Dsk2p Rad23p Uba1p complex
   YGR055W_misf_G6 => YGR055W_misfolding  (cytoplasm)

6765. YGR055W_degradation_misfolding_c
   YGR055W_misfolding => YGR055W_subunit  (cytoplasm)

6766. r_YGR055W_subunit_degradation
   746 H2O + 746 ATP + YGR055W_subunit => 746 H+ + 746 phosphate + 22 L-glutamate + 11 L-methionine + 48 L-alanine + 20 L-glutamine + 746 ADP + 17 L-aspartate + 54 L-glycine + 13 L-arginine + 31 L-asparagine + 40 L-serine + 6 L-cysteine + 5 L-histidine + 55 L-isoleucine + 19 L-proline + 27 L-threonine + 13 L-tryptophan + 27 L-tyrosine + 50 L-leucine + 27 L-lysine + 42 L-phenylalanine + 48 L-valine  (cytoplasm)

6767. YGR055W_COPII_TransM_ERGL1B_sec_Sec12p_Sar1p_Sec23p_Sec24p_Bet1p_Bos1p_complex Pre budding complex forming for soluble proteins
   H2O + GTP + YGR055W => H+ + phosphate + GDP + YGR055W_COP_coated  (endoplasmic reticulum)

6768. YGR055W Mature
   YGR055W => YGR055W_mature  (Golgi)

6769. YGR060W ERAD misfold sec Kar2p complex
   8 H2O + 8 ATP + YGR060W => 8 H+ + 8 phosphate + 8 ADP + YGR060W_misf  (endoplasmic reticulum)

6770. YGR060W_ERAD2B
   YGR060W_misf => YGR060W_misf_G1  (endoplasmic reticulum)

6771. YGR060W_ER no real function3
   YGR060W_misf_G1 => YGR060W_misf_G2  (endoplasmic reticulum)

6772. YGR060W_ER no real function4
   YGR060W_misf_G2 => YGR060W_misf_G3  (endoplasmic reticulum)

6773. YGR060W_GPImisfoldII
   YGR060W_misf_G3 => YGR060W_misf_G4  (endoplasmic reticulum)

6774. YGR060W_Survaliancecplx formation of misfoled protein_Yos9p_Hrd3p_Hrd1p_Usa1p_Der1p
   YGR060W_misf_G4 => YGR060W_misf_G5  (endoplasmic reticulum)

6775. YGR060W_cycle_accumulation
   YGR060W_misf => YGR060W_misf2  (endoplasmic reticulum)

6776. YGR060W cycle accumulation sec acc kar2p complex
   80 H2O + 80 ATP + YGR060W_misf2 => 80 H+ + 80 phosphate + 80 ADP + YGR060W_misfolding_acc  (endoplasmic reticulum)

6777. YGR060W ERAD sec Dsk2p Rad23p Uba1p complex
   YGR060W_misf_G6 => YGR060W_misfolding  (cytoplasm)

6778. YGR060W_degradation_misfolding_c
   YGR060W_misfolding => YGR060W_subunit  (cytoplasm)

6779. r_YGR060W_subunit_degradation
   374 H2O + 374 ATP + YGR060W_subunit => 374 H+ + 374 phosphate + 16 L-glutamate + 11 L-methionine + 21 L-alanine + 9 L-glutamine + 374 ADP + 8 L-aspartate + 13 L-glycine + 10 L-arginine + 9 L-asparagine + 14 L-serine + 5 L-cysteine + 18 L-histidine + 13 L-isoleucine + 15 L-proline + 14 L-threonine + 12 L-tryptophan + 19 L-tyrosine + 31 L-leucine + 16 L-lysine + 23 L-phenylalanine + 12 L-valine  (cytoplasm)

6780. YGR060W_COPII_TransM_ERGL1B_sec_Sec12p_Sar1p_Sec23p_Sec24p_Bet1p_Bos1p_complex Pre budding complex forming for soluble proteins
   H2O + GTP + YGR060W => H+ + phosphate + GDP + YGR060W_COP_coated  (endoplasmic reticulum)

6781. YGR060W Mature
   YGR060W => YGR060W_mature  (Golgi)

6782. YGR062C folding into m
   YGR062C_peptide => YGR062C_folding  (mitochondrion)

6783. YGR062C Misfolding
   YGR062C_folding => YGR062C_misfolding  (mitochondrion)

6784. YGR062C Misfolding
   YGR062C_misfolding => YGR062C_subunit  (mitochondrion)

6785. YGR065C ERAD misfold sec Kar2p complex
   15 H2O + 15 ATP + YGR065C => 15 H+ + 15 phosphate + 15 ADP + YGR065C_misf  (endoplasmic reticulum)

6786. YGR065C_ERAD2B
   YGR065C_misf => YGR065C_misf_G1  (endoplasmic reticulum)

6787. YGR065C_ER no real function3
   YGR065C_misf_G1 => YGR065C_misf_G2  (endoplasmic reticulum)

6788. YGR065C_ER no real function4
   YGR065C_misf_G2 => YGR065C_misf_G3  (endoplasmic reticulum)

6789. YGR065C_GPImisfoldII
   YGR065C_misf_G3 => YGR065C_misf_G4  (endoplasmic reticulum)

6790. YGR065C_Survaliancecplx formation of misfoled protein_Yos9p_Hrd3p_Hrd1p_Usa1p_Der1p
   YGR065C_misf_G4 => YGR065C_misf_G5  (endoplasmic reticulum)

6791. YGR065C_cycle_accumulation
   YGR065C_misf => YGR065C_misf2  (endoplasmic reticulum)

6792. YGR065C cycle accumulation sec acc kar2p complex
   150 H2O + 150 ATP + YGR065C_misf2 => 150 H+ + 150 phosphate + 150 ADP + YGR065C_misfolding_acc  (endoplasmic reticulum)

6793. YGR065C ERAD sec Dsk2p Rad23p Uba1p complex
   YGR065C_misf_G6 => YGR065C_misfolding  (cytoplasm)

6794. YGR065C_degradation_misfolding_c
   YGR065C_misfolding => YGR065C_subunit  (cytoplasm)

6795. r_YGR065C_subunit_degradation
   770 H2O + 770 ATP + YGR065C_subunit => 770 H+ + 770 phosphate + 25 L-glutamate + 12 L-methionine + 44 L-alanine + 11 L-glutamine + 770 ADP + 26 L-aspartate + 25 L-glycine + 27 L-arginine + 28 L-asparagine + 47 L-serine + 13 L-cysteine + 10 L-histidine + 39 L-isoleucine + 25 L-proline + 32 L-threonine + 23 L-tryptophan + 38 L-tyrosine + 54 L-leucine + 39 L-lysine + 42 L-phenylalanine + 34 L-valine  (cytoplasm)

6796. YGR065C_COPII_TransM_ERGL1B_sec_Sec12p_Sar1p_Sec23p_Sec24p_Bet1p_Bos1p_complex Pre budding complex forming for soluble proteins
   H2O + GTP + YGR065C => H+ + phosphate + GDP + YGR065C_COP_coated  (endoplasmic reticulum)

6797. YGR065C Mature
   YGR065C => YGR065C_mature  (Golgi)

6798. YGR096W folding into m
   YGR096W_peptide => YGR096W_folding  (mitochondrion)

6799. YGR096W Misfolding
   YGR096W_folding => YGR096W_misfolding  (mitochondrion)

6800. YGR096W Misfolding
   YGR096W_misfolding => YGR096W_subunit  (mitochondrion)

6801. YGR110W folding into m
   YGR110W_peptide => YGR110W_folding  (mitochondrion)

6802. YGR110W Misfolding
   YGR110W_folding => YGR110W_misfolding  (mitochondrion)

6803. YGR110W Misfolding
   YGR110W_misfolding => YGR110W_subunit  (mitochondrion)

6804. YGR121C ERAD misfold sec Kar2p complex
   12 H2O + 12 ATP + YGR121C => 12 H+ + 12 phosphate + 12 ADP + YGR121C_misf  (endoplasmic reticulum)

6805. YGR121C_ERAD2B
   YGR121C_misf => YGR121C_misf_G1  (endoplasmic reticulum)

6806. YGR121C_ER no real function3
   YGR121C_misf_G1 => YGR121C_misf_G2  (endoplasmic reticulum)

6807. YGR121C_ER no real function4
   YGR121C_misf_G2 => YGR121C_misf_G3  (endoplasmic reticulum)

6808. YGR121C_GPImisfoldII
   YGR121C_misf_G3 => YGR121C_misf_G4  (endoplasmic reticulum)

6809. YGR121C_Survaliancecplx formation of misfoled protein_Yos9p_Hrd3p_Hrd1p_Usa1p_Der1p
   YGR121C_misf_G4 => YGR121C_misf_G5  (endoplasmic reticulum)

6810. YGR121C_cycle_accumulation
   YGR121C_misf => YGR121C_misf2  (endoplasmic reticulum)

6811. YGR121C cycle accumulation sec acc kar2p complex
   120 H2O + 120 ATP + YGR121C_misf2 => 120 H+ + 120 phosphate + 120 ADP + YGR121C_misfolding_acc  (endoplasmic reticulum)

6812. YGR121C ERAD sec Dsk2p Rad23p Uba1p complex
   YGR121C_misf_G6 => YGR121C_misfolding  (cytoplasm)

6813. YGR121C_degradation_misfolding_c
   YGR121C_misfolding => YGR121C_subunit  (cytoplasm)

6814. r_YGR121C_subunit_degradation
   612 H2O + 612 ATP + YGR121C_subunit => 612 H+ + 612 phosphate + 21 L-glutamate + 15 L-methionine + 44 L-alanine + 10 L-glutamine + 612 ADP + 19 L-aspartate + 48 L-glycine + 17 L-arginine + 21 L-asparagine + 38 L-serine + 8 L-cysteine + 8 L-histidine + 34 L-isoleucine + 12 L-proline + 20 L-threonine + 16 L-tryptophan + 24 L-tyrosine + 46 L-leucine + 15 L-lysine + 24 L-phenylalanine + 32 L-valine  (cytoplasm)

6815. YGR121C_COPII_TransM_ERGL1B_sec_Sec12p_Sar1p_Sec23p_Sec24p_Bet1p_Bos1p_complex Pre budding complex forming for soluble proteins
   H2O + GTP + YGR121C => H+ + phosphate + GDP + YGR121C_COP_coated  (endoplasmic reticulum)

6816. YGR121C Mature
   YGR121C => YGR121C_mature  (Golgi)

6817. YGR138C ERAD misfold sec Kar2p complex
   15 H2O + 15 ATP + YGR138C => 15 H+ + 15 phosphate + 15 ADP + YGR138C_misf  (endoplasmic reticulum)

6818. YGR138C_ERAD2B
   YGR138C_misf => YGR138C_misf_G1  (endoplasmic reticulum)

6819. YGR138C_ER no real function3
   YGR138C_misf_G1 => YGR138C_misf_G2  (endoplasmic reticulum)

6820. YGR138C_ER no real function4
   YGR138C_misf_G2 => YGR138C_misf_G3  (endoplasmic reticulum)

6821. YGR138C_GPImisfoldII
   YGR138C_misf_G3 => YGR138C_misf_G4  (endoplasmic reticulum)

6822. YGR138C_Survaliancecplx formation of misfoled protein_Yos9p_Hrd3p_Hrd1p_Usa1p_Der1p
   YGR138C_misf_G4 => YGR138C_misf_G5  (endoplasmic reticulum)

6823. YGR138C_cycle_accumulation
   YGR138C_misf => YGR138C_misf2  (endoplasmic reticulum)

6824. YGR138C cycle accumulation sec acc kar2p complex
   150 H2O + 150 ATP + YGR138C_misf2 => 150 H+ + 150 phosphate + 150 ADP + YGR138C_misfolding_acc  (endoplasmic reticulum)

6825. YGR138C ERAD sec Dsk2p Rad23p Uba1p complex
   YGR138C_misf_G6 => YGR138C_misfolding  (cytoplasm)

6826. YGR138C_degradation_misfolding_c
   YGR138C_misfolding => YGR138C_subunit  (cytoplasm)

6827. r_YGR138C_subunit_degradation
   798 H2O + 798 ATP + YGR138C_subunit => 798 H+ + 798 phosphate + 33 L-glutamate + 22 L-methionine + 57 L-alanine + 18 L-glutamine + 798 ADP + 15 L-aspartate + 45 L-glycine + 21 L-arginine + 22 L-asparagine + 51 L-serine + 13 L-cysteine + 6 L-histidine + 38 L-isoleucine + 33 L-proline + 35 L-threonine + 13 L-tryptophan + 27 L-tyrosine + 60 L-leucine + 26 L-lysine + 33 L-phenylalanine + 47 L-valine  (cytoplasm)

6828. YGR138C_COPII_TransM_ERGL1B_sec_Sec12p_Sar1p_Sec23p_Sec24p_Bet1p_Bos1p_complex Pre budding complex forming for soluble proteins
   H2O + GTP + YGR138C => H+ + phosphate + GDP + YGR138C_COP_coated  (endoplasmic reticulum)

6829. YGR138C Mature
   YGR138C => YGR138C_mature  (Golgi)

6830. YGR143W_degradation_misfolding_c
   YGR143W_misfolding => YGR143W_subunit  (cytoplasm)

6831. r_YGR143W_subunit_degradation
   975 H2O + 975 ATP + YGR143W_subunit => 975 H+ + 975 phosphate + 38 L-glutamate + 15 L-methionine + 46 L-alanine + 27 L-glutamine + 975 ADP + 54 L-aspartate + 51 L-glycine + 28 L-arginine + 62 L-asparagine + 87 L-serine + 6 L-cysteine + 16 L-histidine + 35 L-isoleucine + 43 L-proline + 47 L-threonine + 14 L-tryptophan + 45 L-tyrosine + 52 L-leucine + 22 L-lysine + 36 L-phenylalanine + 27 L-valine  (cytoplasm)

6832. YGR143W M8 GLNG Golgi N linked glycosylation I sec Och1p complex
   6 GDP-alpha-D-mannose + YGR143W_M8 => 6 GDP + YGR143W_M8_GNG_G1  (Golgi)

6833. YGR143W M8 GLNG Golgi N linked glycosylation II sec MPOLI complex
   54 GDP-alpha-D-mannose + YGR143W_M8_GNG_G1 => 54 GDP + YGR143W_M8_GNG_G2  (Golgi)

6834. YGR143W M8 GLNG Golgi N linked glycosylation III sec MPoLII complex
   180 GDP-alpha-D-mannose + YGR143W_M8_GNG_G2 => 180 GDP + YGR143W_M8_GNG_G3  (Golgi)

6835. YGR143W M8 GLNG Golgi N linked glycosylation II sec Mnn1p Mnn2p Mnn5p complex
   6 GDP-alpha-D-mannose + YGR143W_M8_GNG_G3 => 6 GDP + YGR143W_M8_GNG_G4  (Golgi)

6836. YGR143W_M8_GNG_G4 Mature
   YGR143W_M8_GNG_G4 => YGR143W_M8_GNG_G4_mature  (Golgi)

6837. YGR144W folding into n
   YGR144W_peptide => YGR144W_folding  (nucleus)

6838. YGR144W Misfolding
   YGR144W_folding => YGR144W_misfolding  (nucleus)

6839. YGR144W Misfolding
   YGR144W_misfolding => YGR144W_subunit  (nucleus)

6840. YGR154C folding into p
   YGR154C_peptide => YGR154C_folding  (peroxisome)

6841. YGR154C Misfolding
   YGR154C_folding => YGR154C_misfolding  (peroxisome)

6842. YGR154C Misfolding
   YGR154C_misfolding => YGR154C_subunit  (peroxisome)

6843. YGR157W ERAD misfold sec Kar2p complex
   22 H2O + 22 ATP + YGR157W => 22 H+ + 22 phosphate + 22 ADP + YGR157W_misf  (endoplasmic reticulum)

6844. YGR157W_ERAD2B
   YGR157W_misf => YGR157W_misf_G1  (endoplasmic reticulum)

6845. YGR157W_ER no real function3
   YGR157W_misf_G1 => YGR157W_misf_G2  (endoplasmic reticulum)

6846. YGR157W_ER no real function4
   YGR157W_misf_G2 => YGR157W_misf_G3  (endoplasmic reticulum)

6847. YGR157W_GPImisfoldII
   YGR157W_misf_G3 => YGR157W_misf_G4  (endoplasmic reticulum)

6848. YGR157W_Survaliancecplx formation of misfoled protein_Yos9p_Hrd3p_Hrd1p_Usa1p_Der1p
   YGR157W_misf_G4 => YGR157W_misf_G5  (endoplasmic reticulum)

6849. YGR157W_cycle_accumulation
   YGR157W_misf => YGR157W_misf2  (endoplasmic reticulum)

6850. YGR157W cycle accumulation sec acc kar2p complex
   220 H2O + 220 ATP + YGR157W_misf2 => 220 H+ + 220 phosphate + 220 ADP + YGR157W_misfolding_acc  (endoplasmic reticulum)

6851. YGR157W ERAD sec Dsk2p Rad23p Uba1p complex
   YGR157W_misf_G6 => YGR157W_misfolding  (cytoplasm)

6852. YGR157W_degradation_misfolding_c
   YGR157W_misfolding => YGR157W_subunit  (cytoplasm)

6853. r_YGR157W_subunit_degradation
   1129 H2O + 1129 ATP + YGR157W_subunit => 1129 H+ + 1129 phosphate + 42 L-glutamate + 18 L-methionine + 27 L-alanine + 27 L-glutamine + 1129 ADP + 38 L-aspartate + 46 L-glycine + 33 L-arginine + 57 L-asparagine + 67 L-serine + 8 L-cysteine + 18 L-histidine + 69 L-isoleucine + 23 L-proline + 58 L-threonine + 22 L-tryptophan + 50 L-tyrosine + 94 L-leucine + 53 L-lysine + 60 L-phenylalanine + 60 L-valine  (cytoplasm)

6854. YGR157W_COPII_TransM_ERGL1B_sec_Sec12p_Sar1p_Sec23p_Sec24p_Bet1p_Bos1p_complex Pre budding complex forming for soluble proteins
   H2O + GTP + YGR157W => H+ + phosphate + GDP + YGR157W_COP_coated  (endoplasmic reticulum)

6855. YGR157W Mature
   YGR157W => YGR157W_mature  (Golgi)

6856. YGR170W ERAD misfold sec Kar2p complex
   28 H2O + 28 ATP + YGR170W => 28 H+ + 28 phosphate + 28 ADP + YGR170W_misf  (endoplasmic reticulum)

6857. YGR170W_ERAD2B
   YGR170W_misf => YGR170W_misf_G1  (endoplasmic reticulum)

6858. YGR170W_ER no real function3
   YGR170W_misf_G1 => YGR170W_misf_G2  (endoplasmic reticulum)

6859. YGR170W_ER no real function4
   YGR170W_misf_G2 => YGR170W_misf_G3  (endoplasmic reticulum)

6860. YGR170W_GPImisfoldII
   YGR170W_misf_G3 => YGR170W_misf_G4  (endoplasmic reticulum)

6861. YGR170W_Survaliancecplx formation of misfoled protein_Yos9p_Hrd3p_Hrd1p_Usa1p_Der1p
   YGR170W_misf_G4 => YGR170W_misf_G5  (endoplasmic reticulum)

6862. YGR170W_cycle_accumulation
   YGR170W_misf => YGR170W_misf2  (endoplasmic reticulum)

6863. YGR170W cycle accumulation sec acc kar2p complex
   280 H2O + 280 ATP + YGR170W_misf2 => 280 H+ + 280 phosphate + 280 ADP + YGR170W_misfolding_acc  (endoplasmic reticulum)

6864. YGR170W ERAD sec Dsk2p Rad23p Uba1p complex
   YGR170W_misf_G6 => YGR170W_misfolding  (cytoplasm)

6865. YGR170W_degradation_misfolding_c
   YGR170W_misfolding => YGR170W_subunit  (cytoplasm)

6866. r_YGR170W_subunit_degradation
   1479 H2O + 1479 ATP + YGR170W_subunit => 1479 H+ + 1479 phosphate + 79 L-glutamate + 22 L-methionine + 52 L-alanine + 29 L-glutamine + 1479 ADP + 68 L-aspartate + 47 L-glycine + 63 L-arginine + 78 L-asparagine + 119 L-serine + 15 L-cysteine + 28 L-histidine + 82 L-isoleucine + 50 L-proline + 68 L-threonine + 13 L-tryptophan + 36 L-tyrosine + 87 L-leucine + 87 L-lysine + 60 L-phenylalanine + 56 L-valine  (cytoplasm)

6867. YGR170W_s_COPII_normal_ERGL1A_sec_Sec12p_Sar1p_Sec23p_Sec24p_Erv29p_Bet1p_Bos1p_complex Pre budding complex forming for soluble proteins
   H2O + GTP + YGR170W => H+ + phosphate + GDP + YGR170W_COP_coated  (endoplasmic reticulum)

6868. YGR170W Mature
   YGR170W => YGR170W_mature  (Golgi)

6869. YGR170W mature transportFromGolgiToOthercompartment
   YGR170W_mature => YGR170W_folding  (Golgi)

6870. YGR171C folding into m
   YGR171C_peptide => YGR171C_folding  (mitochondrion)

6871. YGR171C Misfolding
   YGR171C_folding => YGR171C_misfolding  (mitochondrion)

6872. YGR171C Misfolding
   YGR171C_misfolding => YGR171C_subunit  (mitochondrion)

6873. YGR175C ERAD misfold sec Kar2p complex
   12 H2O + 12 ATP + YGR175C => 12 H+ + 12 phosphate + 12 ADP + YGR175C_misf  (endoplasmic reticulum)

6874. YGR175C_ERAD2B
   YGR175C_misf => YGR175C_misf_G1  (endoplasmic reticulum)

6875. YGR175C_ER no real function3
   YGR175C_misf_G1 => YGR175C_misf_G2  (endoplasmic reticulum)

6876. YGR175C_ER no real function4
   YGR175C_misf_G2 => YGR175C_misf_G3  (endoplasmic reticulum)

6877. YGR175C_GPImisfoldII
   YGR175C_misf_G3 => YGR175C_misf_G4  (endoplasmic reticulum)

6878. YGR175C sec Cue1p Ubc6p Ubc7p Hrd1p Hrd3p Der1p complex
   YGR175C_misf_G4 => YGR175C_misf_G5  (endoplasmic reticulum)

6879. YGR175C_ERADM2_sec_Cue1p_Ubc6p_Ubc7p_Doa10p_complex
   YGR175C_misf_G4 => YGR175C_misf_G5  (endoplasmic reticulum)

6880. YGR175C_cycle_accumulation
   YGR175C_misf => YGR175C_misf2  (endoplasmic reticulum)

6881. YGR175C cycle accumulation sec acc kar2p complex
   120 H2O + 120 ATP + YGR175C_misf2 => 120 H+ + 120 phosphate + 120 ADP + YGR175C_misfolding_acc  (endoplasmic reticulum)

6882. YGR175C ERAD sec Dsk2p Rad23p Uba1p complex
   YGR175C_misf_G6 => YGR175C_misfolding  (cytoplasm)

6883. YGR175C_degradation_misfolding_c
   YGR175C_misfolding => YGR175C_subunit  (cytoplasm)

6884. r_YGR175C_subunit_degradation
   644 H2O + 644 ATP + YGR175C_subunit => 644 H+ + 644 phosphate + 27 L-glutamate + 16 L-methionine + 31 L-alanine + 12 L-glutamine + 644 ADP + 34 L-aspartate + 40 L-glycine + 24 L-arginine + 23 L-asparagine + 23 L-serine + 7 L-cysteine + 11 L-histidine + 37 L-isoleucine + 28 L-proline + 18 L-threonine + 2 L-tryptophan + 15 L-tyrosine + 46 L-leucine + 31 L-lysine + 26 L-phenylalanine + 46 L-valine  (cytoplasm)

6885. YGR175C_COPII_TransM_ERGL1B_sec_Sec12p_Sar1p_Sec23p_Sec24p_Bet1p_Bos1p_complex Pre budding complex forming for soluble proteins
   H2O + GTP + YGR175C => H+ + phosphate + GDP + YGR175C_COP_coated  (endoplasmic reticulum)

6886. YGR175C Mature
   YGR175C => YGR175C_mature  (Golgi)

6887. YGR175C_mature_GLER3_final demand
   YGR175C_mature => YGR175C_folding  (endoplasmic reticulum)

6888. YGR180C folding into n
   YGR180C_peptide => YGR180C_folding  (nucleus)

6889. YGR180C Misfolding
   YGR180C_folding => YGR180C_misfolding  (nucleus)

6890. YGR180C Misfolding
   YGR180C_misfolding => YGR180C_subunit  (nucleus)

6891. YGR183C folding into m
   YGR183C_peptide => YGR183C_folding  (mitochondrion)

6892. YGR183C Misfolding
   YGR183C_folding => YGR183C_misfolding  (mitochondrion)

6893. YGR183C Misfolding
   YGR183C_misfolding => YGR183C_subunit  (mitochondrion)

6894. YGR191W ERAD misfold sec Kar2p complex
   15 H2O + 15 ATP + YGR191W => 15 H+ + 15 phosphate + 15 ADP + YGR191W_misf  (endoplasmic reticulum)

6895. YGR191W_ERAD2B
   YGR191W_misf => YGR191W_misf_G1  (endoplasmic reticulum)

6896. YGR191W_ER no real function3
   YGR191W_misf_G1 => YGR191W_misf_G2  (endoplasmic reticulum)

6897. YGR191W_ER no real function4
   YGR191W_misf_G2 => YGR191W_misf_G3  (endoplasmic reticulum)

6898. YGR191W_GPImisfoldII
   YGR191W_misf_G3 => YGR191W_misf_G4  (endoplasmic reticulum)

6899. YGR191W_Survaliancecplx formation of misfoled protein_Yos9p_Hrd3p_Hrd1p_Usa1p_Der1p
   YGR191W_misf_G4 => YGR191W_misf_G5  (endoplasmic reticulum)

6900. YGR191W_cycle_accumulation
   YGR191W_misf => YGR191W_misf2  (endoplasmic reticulum)

6901. YGR191W cycle accumulation sec acc kar2p complex
   150 H2O + 150 ATP + YGR191W_misf2 => 150 H+ + 150 phosphate + 150 ADP + YGR191W_misfolding_acc  (endoplasmic reticulum)

6902. YGR191W ERAD sec Dsk2p Rad23p Uba1p complex
   YGR191W_misf_G6 => YGR191W_misfolding  (cytoplasm)

6903. YGR191W_degradation_misfolding_c
   YGR191W_misfolding => YGR191W_subunit  (cytoplasm)

6904. r_YGR191W_subunit_degradation
   783 H2O + 783 ATP + YGR191W_subunit => 783 H+ + 783 phosphate + 27 L-glutamate + 15 L-methionine + 51 L-alanine + 9 L-glutamine + 783 ADP + 23 L-aspartate + 45 L-glycine + 24 L-arginine + 27 L-asparagine + 58 L-serine + 9 L-cysteine + 8 L-histidine + 43 L-isoleucine + 23 L-proline + 40 L-threonine + 13 L-tryptophan + 15 L-tyrosine + 66 L-leucine + 26 L-lysine + 38 L-phenylalanine + 44 L-valine  (cytoplasm)

6905. YGR191W_COPII_TransM_ERGL1B_sec_Sec12p_Sar1p_Sec23p_Sec24p_Bet1p_Bos1p_complex Pre budding complex forming for soluble proteins
   H2O + GTP + YGR191W => H+ + phosphate + GDP + YGR191W_COP_coated  (endoplasmic reticulum)

6906. YGR191W Mature
   YGR191W => YGR191W_mature  (Golgi)

6907. YGR193C folding into m
   YGR193C_peptide => YGR193C_folding  (mitochondrion)

6908. YGR193C Misfolding
   YGR193C_folding => YGR193C_misfolding  (mitochondrion)

6909. YGR193C Misfolding
   YGR193C_misfolding => YGR193C_subunit  (mitochondrion)

6910. YGR208W folding into n
   YGR208W_peptide => YGR208W_folding  (nucleus)

6911. YGR208W Misfolding
   YGR208W_folding => YGR208W_misfolding  (nucleus)

6912. YGR208W Misfolding
   YGR208W_misfolding => YGR208W_subunit  (nucleus)

6913. YGR209C_DSB_PDI_BIP_NEFS_complex Formation of folding complex with Kar2ATP and disulfide bond formation
   2.625 H2O + 2.625 ATP + YGR209C => 2.625 H+ + 2.625 phosphate + 2.625 ADP + YGR209C_Kar2ATPcplx  (endoplasmic reticulum)

6914. YGR209C DSB ERAD sec Dsk2p Rad23p Uba1p complex
   YGR209C_DSB_misf_G6 => YGR209C_misfolding  (cytoplasm)

6915. YGR209C_degradation_misfolding_c
   YGR209C_misfolding => YGR209C_subunit  (cytoplasm)

6916. r_YGR209C_subunit_degradation
   135 H2O + 135 ATP + YGR209C_subunit => 135 H+ + 135 phosphate + 6 L-glutamate + 5 L-methionine + 15 L-alanine + 4 L-glutamine + 135 ADP + 7 L-aspartate + 5 L-glycine + L-arginine + 2 L-asparagine + 9 L-serine + 2 L-cysteine + 5 L-isoleucine + 4 L-proline + 4 L-threonine + L-tryptophan + 4 L-tyrosine + 5 L-leucine + 9 L-lysine + 5 L-phenylalanine + 12 L-valine  (cytoplasm)

6917. YGR209C_DSB Mature
   YGR209C_DSB => YGR209C_DSB_mature  (Golgi)

6918. YGR216C_GPI_the luminal part of the protein is attached to a GPI anchor via a phosphoethanolaminethe luminal part of the protein is attached to a GPI anchor via a phosphoethanolamine_GPIR_complex
   6-O-2-O-((2-aminoethyl)phosphoryl)-alpha-D-mannosyl-(1-2)-{alpha-D-mannosyl-2-O-((2-aminoethyl)phosphoryl)-(1-2)-alpha-D-mannosyl-(1-6)-2-O-((2-aminoethyl)phosphoryl)-alpha-D-mannosyl-(1-4)-alpha-D-glucosaminyl}-O-acyl-1-phosphatidyl-1D-myo-inositol + YGR216C => H2O + YGR216C_GPI_G1  (endoplasmic reticulum)

6919. YGR216C_GPI_removal of the unsaturated acyl chain at the sn-2 position of diacylglycerol to form lyso-GPI_Per1p
   H2O + YGR216C_GPI_G2 => oleate + YGR216C_GPI_G3  (endoplasmic reticulum)

6920. YGR216C_GPI_C26 saturated acyl chain is transferred to the sn-2 position_Gup1p
   hexacosanoyl-CoA + YGR216C_GPI_G3 => H+ + CoA + YGR216C_GPI_G4  (endoplasmic reticulum)

6921. YGR216C GPI G6 ERAD sec Dsk2p Rad23p Uba1p complex
   YGR216C_GPI_G6_misf_G6 => YGR216C_misfolding  (cytoplasm)

6922. YGR216C_degradation_misfolding_c
   YGR216C_misfolding => YGR216C_subunit  (cytoplasm)

6923. r_YGR216C_subunit_degradation
   791 H2O + 791 ATP + YGR216C_subunit => 791 H+ + 791 phosphate + 26 L-glutamate + 16 L-methionine + 29 L-alanine + 21 L-glutamine + 791 ADP + 16 L-aspartate + 18 L-glycine + 23 L-arginine + 40 L-asparagine + 54 L-serine + 10 L-cysteine + 11 L-histidine + 51 L-isoleucine + 27 L-proline + 30 L-threonine + 5 L-tryptophan + 35 L-tyrosine + 81 L-leucine + 36 L-lysine + 44 L-phenylalanine + 37 L-valine  (cytoplasm)

6924. YGR216C_GPI_G6 Mature
   YGR216C_GPI_G6 => YGR216C_GPI_G6_mature  (Golgi)

6925. YGR227W_degradation_misfolding_c
   YGR227W_misfolding => YGR227W_subunit  (cytoplasm)

6926. r_YGR227W_subunit_degradation
   682 H2O + 682 ATP + YGR227W_subunit => 682 H+ + 682 phosphate + 17 L-glutamate + 14 L-methionine + 17 L-alanine + 13 L-glutamine + 682 ADP + 10 L-aspartate + 18 L-glycine + 20 L-arginine + 22 L-asparagine + 26 L-serine + 8 L-cysteine + 11 L-histidine + 61 L-isoleucine + 34 L-proline + 43 L-threonine + 14 L-tryptophan + 27 L-tyrosine + 64 L-leucine + 25 L-lysine + 51 L-phenylalanine + 31 L-valine  (cytoplasm)

6927. YGR227W M8 GLNG Golgi N linked glycosylation I sec Och1p complex
   3 GDP-alpha-D-mannose + YGR227W_M8 => 3 GDP + YGR227W_M8_GNG_G1  (Golgi)

6928. YGR227W M8 GLNG Golgi N linked glycosylation II sec MPOLI complex
   27 GDP-alpha-D-mannose + YGR227W_M8_GNG_G1 => 27 GDP + YGR227W_M8_GNG_G2  (Golgi)

6929. YGR227W M8 GLNG Golgi N linked glycosylation III sec MPoLII complex
   90 GDP-alpha-D-mannose + YGR227W_M8_GNG_G2 => 90 GDP + YGR227W_M8_GNG_G3  (Golgi)

6930. YGR227W M8 GLNG Golgi N linked glycosylation II sec Mnn1p Mnn2p Mnn5p complex
   3 GDP-alpha-D-mannose + YGR227W_M8_GNG_G3 => 3 GDP + YGR227W_M8_GNG_G4  (Golgi)

6931. YGR227W_M8_GNG_G4 Mature
   YGR227W_M8_GNG_G4 => YGR227W_M8_GNG_G4_mature  (Golgi)

6932. YGR243W folding into m
   YGR243W_peptide => YGR243W_folding  (mitochondrion)

6933. YGR243W Misfolding
   YGR243W_folding => YGR243W_misfolding  (mitochondrion)

6934. YGR243W Misfolding
   YGR243W_misfolding => YGR243W_subunit  (mitochondrion)

6935. YGR244C folding into m
   YGR244C_peptide => YGR244C_folding  (mitochondrion)

6936. YGR244C Misfolding
   YGR244C_folding => YGR244C_misfolding  (mitochondrion)

6937. YGR244C Misfolding
   YGR244C_misfolding => YGR244C_subunit  (mitochondrion)

6938. YGR247W ERAD misfold sec Kar2p complex
   6 H2O + 6 ATP + YGR247W => 6 H+ + 6 phosphate + 6 ADP + YGR247W_misf  (endoplasmic reticulum)

6939. YGR247W_ERAD2B
   YGR247W_misf => YGR247W_misf_G1  (endoplasmic reticulum)

6940. YGR247W_ER no real function3
   YGR247W_misf_G1 => YGR247W_misf_G2  (endoplasmic reticulum)

6941. YGR247W_ER no real function4
   YGR247W_misf_G2 => YGR247W_misf_G3  (endoplasmic reticulum)

6942. YGR247W_GPImisfoldII
   YGR247W_misf_G3 => YGR247W_misf_G4  (endoplasmic reticulum)

6943. YGR247W_Survaliancecplx formation of misfoled protein_Yos9p_Hrd3p_Hrd1p_Usa1p_Der1p
   YGR247W_misf_G4 => YGR247W_misf_G5  (endoplasmic reticulum)

6944. YGR247W_cycle_accumulation
   YGR247W_misf => YGR247W_misf2  (endoplasmic reticulum)

6945. YGR247W cycle accumulation sec acc kar2p complex
   60 H2O + 60 ATP + YGR247W_misf2 => 60 H+ + 60 phosphate + 60 ADP + YGR247W_misfolding_acc  (endoplasmic reticulum)

6946. YGR247W ERAD sec Dsk2p Rad23p Uba1p complex
   YGR247W_misf_G6 => YGR247W_misfolding  (cytoplasm)

6947. YGR247W_degradation_misfolding_c
   YGR247W_misfolding => YGR247W_subunit  (cytoplasm)

6948. r_YGR247W_subunit_degradation
   310 H2O + 310 ATP + YGR247W_subunit => 310 H+ + 310 phosphate + 13 L-glutamate + 6 L-methionine + 15 L-alanine + 14 L-glutamine + 310 ADP + 11 L-aspartate + 12 L-glycine + 11 L-arginine + 9 L-asparagine + 23 L-serine + 6 L-cysteine + 8 L-histidine + 11 L-isoleucine + 12 L-proline + 9 L-threonine + 5 L-tryptophan + 6 L-tyrosine + 16 L-leucine + 13 L-lysine + 9 L-phenylalanine + 31 L-valine  (cytoplasm)

6949. YGR247W_s_COPII_normal_ERGL1A_sec_Sec12p_Sar1p_Sec23p_Sec24p_Erv29p_Bet1p_Bos1p_complex Pre budding complex forming for soluble proteins
   H2O + GTP + YGR247W => H+ + phosphate + GDP + YGR247W_COP_coated  (endoplasmic reticulum)

6950. YGR247W Mature
   YGR247W => YGR247W_mature  (Golgi)

6951. YGR247W mature transportFromGolgiToOthercompartment
   YGR247W_mature => YGR247W_folding  (Golgi)

6952. YGR255C folding into m
   YGR255C_peptide => YGR255C_folding  (mitochondrion)

6953. YGR255C Misfolding
   YGR255C_folding => YGR255C_misfolding  (mitochondrion)

6954. YGR255C Misfolding
   YGR255C_misfolding => YGR255C_subunit  (mitochondrion)

6955. YGR260W ERAD misfold sec Kar2p complex
   13 H2O + 13 ATP + YGR260W => 13 H+ + 13 phosphate + 13 ADP + YGR260W_misf  (endoplasmic reticulum)

6956. YGR260W_ERAD2B
   YGR260W_misf => YGR260W_misf_G1  (endoplasmic reticulum)

6957. YGR260W_ER no real function3
   YGR260W_misf_G1 => YGR260W_misf_G2  (endoplasmic reticulum)

6958. YGR260W_ER no real function4
   YGR260W_misf_G2 => YGR260W_misf_G3  (endoplasmic reticulum)

6959. YGR260W_GPImisfoldII
   YGR260W_misf_G3 => YGR260W_misf_G4  (endoplasmic reticulum)

6960. YGR260W_Survaliancecplx formation of misfoled protein_Yos9p_Hrd3p_Hrd1p_Usa1p_Der1p
   YGR260W_misf_G4 => YGR260W_misf_G5  (endoplasmic reticulum)

6961. YGR260W_cycle_accumulation
   YGR260W_misf => YGR260W_misf2  (endoplasmic reticulum)

6962. YGR260W cycle accumulation sec acc kar2p complex
   130 H2O + 130 ATP + YGR260W_misf2 => 130 H+ + 130 phosphate + 130 ADP + YGR260W_misfolding_acc  (endoplasmic reticulum)

6963. YGR260W ERAD sec Dsk2p Rad23p Uba1p complex
   YGR260W_misf_G6 => YGR260W_misfolding  (cytoplasm)

6964. YGR260W_degradation_misfolding_c
   YGR260W_misfolding => YGR260W_subunit  (cytoplasm)

6965. r_YGR260W_subunit_degradation
   694 H2O + 694 ATP + YGR260W_subunit => 694 H+ + 694 phosphate + 26 L-glutamate + 19 L-methionine + 33 L-alanine + 12 L-glutamine + 694 ADP + 25 L-aspartate + 38 L-glycine + 18 L-arginine + 22 L-asparagine + 40 L-serine + 13 L-cysteine + 7 L-histidine + 43 L-isoleucine + 20 L-proline + 30 L-threonine + 8 L-tryptophan + 25 L-tyrosine + 51 L-leucine + 31 L-lysine + 39 L-phenylalanine + 35 L-valine  (cytoplasm)

6966. YGR260W_COPII_TransM_ERGL1B_sec_Sec12p_Sar1p_Sec23p_Sec24p_Bet1p_Bos1p_complex Pre budding complex forming for soluble proteins
   H2O + GTP + YGR260W => H+ + phosphate + GDP + YGR260W_COP_coated  (endoplasmic reticulum)

6967. YGR260W Mature
   YGR260W => YGR260W_mature  (Golgi)

6968. YGR267C folding into n
   YGR267C_peptide => YGR267C_folding  (nucleus)

6969. YGR267C Misfolding
   YGR267C_folding => YGR267C_misfolding  (nucleus)

6970. YGR267C Misfolding
   YGR267C_misfolding => YGR267C_subunit  (nucleus)

6971. YGR282C_degradation_misfolding_c
   YGR282C_misfolding => YGR282C_subunit  (cytoplasm)

6972. r_YGR282C_subunit_degradation
   377 H2O + 377 ATP + YGR282C_subunit => 377 H+ + 377 phosphate + 15 L-glutamate + 5 L-methionine + 25 L-alanine + 12 L-glutamine + 377 ADP + 24 L-aspartate + 21 L-glycine + 3 L-arginine + 16 L-asparagine + 33 L-serine + 4 L-cysteine + 2 L-histidine + 11 L-isoleucine + 6 L-proline + 22 L-threonine + 9 L-tryptophan + 12 L-tyrosine + 16 L-leucine + 16 L-lysine + 15 L-phenylalanine + 24 L-valine  (cytoplasm)

6973. YGR282C M8 GLNG Golgi N linked glycosylation I sec Och1p complex
   2 GDP-alpha-D-mannose + YGR282C_M8 => 2 GDP + YGR282C_M8_GNG_G1  (Golgi)

6974. YGR282C M8 GLNG Golgi N linked glycosylation II sec MPOLI complex
   18 GDP-alpha-D-mannose + YGR282C_M8_GNG_G1 => 18 GDP + YGR282C_M8_GNG_G2  (Golgi)

6975. YGR282C M8 GLNG Golgi N linked glycosylation III sec MPoLII complex
   60 GDP-alpha-D-mannose + YGR282C_M8_GNG_G2 => 60 GDP + YGR282C_M8_GNG_G3  (Golgi)

6976. YGR282C M8 GLNG Golgi N linked glycosylation II sec Mnn1p Mnn2p Mnn5p complex
   2 GDP-alpha-D-mannose + YGR282C_M8_GNG_G3 => 2 GDP + YGR282C_M8_GNG_G4  (Golgi)

6977. YGR282C_M8_GNG_G4 Mature
   YGR282C_M8_GNG_G4 => YGR282C_M8_GNG_G4_mature  (Golgi)

6978. YGR286C folding into m
   YGR286C_peptide => YGR286C_folding  (mitochondrion)

6979. YGR286C Misfolding
   YGR286C_folding => YGR286C_misfolding  (mitochondrion)

6980. YGR286C Misfolding
   YGR286C_misfolding => YGR286C_subunit  (mitochondrion)

6981. YGR287C folding into m
   YGR287C_peptide => YGR287C_folding  (mitochondrion)

6982. YGR287C Misfolding
   YGR287C_folding => YGR287C_misfolding  (mitochondrion)

6983. YGR287C Misfolding
   YGR287C_misfolding => YGR287C_subunit  (mitochondrion)

6984. YGR289C_degradation_misfolding_c
   YGR289C_misfolding => YGR289C_subunit  (cytoplasm)

6985. r_YGR289C_subunit_degradation
   800 H2O + 800 ATP + YGR289C_subunit => 800 H+ + 800 phosphate + 35 L-glutamate + 19 L-methionine + 55 L-alanine + 22 L-glutamine + 800 ADP + 22 L-aspartate + 49 L-glycine + 20 L-arginine + 31 L-asparagine + 53 L-serine + 14 L-cysteine + 2 L-histidine + 43 L-isoleucine + 14 L-proline + 38 L-threonine + 15 L-tryptophan + 23 L-tyrosine + 67 L-leucine + 32 L-lysine + 31 L-phenylalanine + 32 L-valine  (cytoplasm)

6986. YGR289C M8 GLNG Golgi N linked glycosylation I sec Och1p complex
   GDP-alpha-D-mannose + YGR289C_M8 => GDP + YGR289C_M8_GNG_G1  (Golgi)

6987. YGR289C M8 GLNG Golgi N linked glycosylation II sec MPOLI complex
   9 GDP-alpha-D-mannose + YGR289C_M8_GNG_G1 => 9 GDP + YGR289C_M8_GNG_G2  (Golgi)

6988. YGR289C M8 GLNG Golgi N linked glycosylation III sec MPoLII complex
   30 GDP-alpha-D-mannose + YGR289C_M8_GNG_G2 => 30 GDP + YGR289C_M8_GNG_G3  (Golgi)

6989. YGR289C M8 GLNG Golgi N linked glycosylation II sec Mnn1p Mnn2p Mnn5p complex
   GDP-alpha-D-mannose + YGR289C_M8_GNG_G3 => GDP + YGR289C_M8_GNG_G4  (Golgi)

6990. YGR289C_M8_GNG_G4 Mature
   YGR289C_M8_GNG_G4 => YGR289C_M8_GNG_G4_mature  (Golgi)

6991. YGR292W ERAD misfold sec Kar2p complex
   15 H2O + 15 ATP + YGR292W => 15 H+ + 15 phosphate + 15 ADP + YGR292W_misf  (endoplasmic reticulum)

6992. YGR292W_ERAD2B
   YGR292W_misf => YGR292W_misf_G1  (endoplasmic reticulum)

6993. YGR292W_ER no real function3
   YGR292W_misf_G1 => YGR292W_misf_G2  (endoplasmic reticulum)

6994. YGR292W_ER no real function4
   YGR292W_misf_G2 => YGR292W_misf_G3  (endoplasmic reticulum)

6995. YGR292W_GPImisfoldII
   YGR292W_misf_G3 => YGR292W_misf_G4  (endoplasmic reticulum)

6996. YGR292W_Survaliancecplx formation of misfoled protein_Yos9p_Hrd3p_Hrd1p_Usa1p_Der1p
   YGR292W_misf_G4 => YGR292W_misf_G5  (endoplasmic reticulum)

6997. YGR292W_cycle_accumulation
   YGR292W_misf => YGR292W_misf2  (endoplasmic reticulum)

6998. YGR292W cycle accumulation sec acc kar2p complex
   150 H2O + 150 ATP + YGR292W_misf2 => 150 H+ + 150 phosphate + 150 ADP + YGR292W_misfolding_acc  (endoplasmic reticulum)

6999. YGR292W ERAD sec Dsk2p Rad23p Uba1p complex
   YGR292W_misf_G6 => YGR292W_misfolding  (cytoplasm)

7000. YGR292W_degradation_misfolding_c
   YGR292W_misfolding => YGR292W_subunit  (cytoplasm)

7001. r_YGR292W_subunit_degradation
   759 H2O + 759 ATP + YGR292W_subunit => 759 H+ + 759 phosphate + 43 L-glutamate + 9 L-methionine + 25 L-alanine + 17 L-glutamine + 759 ADP + 45 L-aspartate + 37 L-glycine + 26 L-arginine + 29 L-asparagine + 44 L-serine + 5 L-cysteine + 14 L-histidine + 35 L-isoleucine + 28 L-proline + 33 L-threonine + 20 L-tryptophan + 26 L-tyrosine + 38 L-leucine + 46 L-lysine + 41 L-phenylalanine + 24 L-valine  (cytoplasm)

7002. YGR292W_s_COPII_normal_ERGL1A_sec_Sec12p_Sar1p_Sec23p_Sec24p_Erv29p_Bet1p_Bos1p_complex Pre budding complex forming for soluble proteins
   H2O + GTP + YGR292W => H+ + phosphate + GDP + YGR292W_COP_coated  (endoplasmic reticulum)

7003. YGR292W Mature
   YGR292W => YGR292W_mature  (Golgi)